One subsystem of Generated by homology with MetaCyc database (JunGeng/Microbiota-D3), a genome-scale metabolic model of an organism or community that the file does not name: 9 reactions and 10 genes.

- (S)-lactate + NAD+ <=> NADH + H+ + pyruvate in the system. L-lactate dehydrogenase (EC 1.1.1.27), encoded by WP_004845717.1.
- ATP + D-Glucose => ADP + D-glucose-6-phosphate + H+ in the system. glucokinase;alpha-D-glucopyranose 6-kinase;ATP:D-glucose 6-phosphotransferase;hexokinase (EC 2.7.1.1, 2.7.1.2), encoded by WP_004846498.1 or WP_004847246.1.
- D-glucose-6-phosphate <=> beta-D-fructofuranose 6-phosphate in the system. phosphohexose isomerase;phosphoglucose isomerase;glucose-6-phosphate isomerase;Glucose-6-phosphate isomerase;glucose 6-phosphate isomerase (EC 5.3.1.9), encoded by WP_044929464.1.
- D-glyceraldehyde 3-phosphate + NAD+ + phosphate <=> 3-phospho-D-glyceroyl-phosphate + NADH + H+ in the system. glyceraldehyde-3-phosphate dehydrogenase;NAD-dependent glyceraldehyde-3-phosphate dehydrogenase;NAD+-dependent glyceraldehyde-3-phosphate dehydrogenase;glyceraldehyde 3-phosphate dehydrogenase (EC 1.2.1.12), encoded by WP_004846406.1.
- ATP + 3-phospho-D-glycerate <=> ADP + 3-phospho-D-glyceroyl-phosphate in the system. phosphoglycerate kinase;3-phosphoglycerate kinase (EC 2.7.2.3), encoded by WP_009242573.1.
- 2-phospho-D-glycerate <=> phosphoenolpyruvate + H2O in the system. enolase;phosphoglycerate enolase;phosphopyruvate hydratase (EC 4.2.1.11), encoded by WP_004846107.1.
- ADP + phosphoenolpyruvate + H+ => ATP + pyruvate in the system. pyruvate kinase (EC 2.7.1.40), encoded by WP_004846397.1.
- D-ribulose 5-phosphate <=> D-xylulose 5-phosphate in the system. ribulose-phosphate 3-epimerase;ribulose phosphate 3-epimerase;pentose-5-phosphate 3-epimerase (EC 5.1.3.1), encoded by WP_004845890.1.
- acetyl-CoA + phosphate <=> acetyl phosphate + CoA in the system. phosphate acetyltransferase;phosphotransacetylase (EC 2.3.1.8), encoded by WP_004846207.1.

Subsystem: heterolactic fermentation